Folate Metabolism in Klebsiella pneumoniae strain KP6974
Subsystem of iYL1228 strain model KP6974, a genome-scale metabolic model of Klebsiella pneumoniae strain KP6974. It holds 5 reactions and 4 genes.

reaction | equation | compartment | EC | gene rule | PMID
Glycolaldehyde dehydrogenase | Glycolaldehyde + H2O + NAD+ → Glycolate C2H3O3 + 2 H+ + NADH | cytosol | 1.2.1.21 | aldA | -
Methylenetetrahydrofolate dehydrogenase (NADP) | 5,10-Methylenetetrahydrofolate + NADP+ ⇌ 5,10-Methenyltetrahydrofolate + NADPH | cytosol | 1.5.1.5 | folD | -
Methenyltetrahydrofolate cyclohydrolase | H2O + 5,10-Methenyltetrahydrofolate ⇌ 10-Formyltetrahydrofolate + H+ | cytosol | 1.5.1.15, 3.5.4.9 | folD | -
Formyltetrahydrofolate deformylase | 10-Formyltetrahydrofolate + H2O → Formate + H+ + 5,6,7,8-Tetrahydrofolate | cytosol | 3.5.1.10 | purU | -
5,10-methylenetetrahydrofolate reductase (NADH) | 2 H+ + 5,10-Methylenetetrahydrofolate + NADH → 5-Methyltetrahydrofolate + NAD+ | cytosol | 1.5.1.20 | metF | -

Genes: purU, aldA, folD, metF